One subsystem of iCHO3K_cho_generic (LewisLabUCSD/iCHO3K), a genome-scale metabolic model of an organism or community that the file does not name: 1908 reactions and 1055 genes (part 8 of 11).

- CoA + atp c10h12n5o13p3 + lignocerate; tetracosanoic acid -> diphosphate + amp c10h12n5o7p + Lignoceroyl coenzyme A in the peroxisome. fatty-acid--CoA ligase (n-C24:0), encoded by 100764604 or 100774950 or 100773126 or 100773414 or 100754190 or 100752129 or 100765865 or 100765567 or 100774029.
- h2o + o2 + CoA + NAD+ + hexacosanoyl coa n c260coa c47h82n7o17p3s -> hydrogen peroxide + H+ + acetyl-coa + NADH + Lignoceroyl coenzyme A in the peroxisome. Beta oxidation of long chain fatty acid, encoded by 100689199 and (103161104 or 100754698) and (100757558 or 100753943 or 100754813).
- o2 + hexacosanoyl coa n c260coa c47h82n7o17p3s -> hydrogen peroxide + (2e)-hexacosenoyl coenzyme a in the peroxisome. Acyl Coenzyme A Oxidase, encoded by 100767060 or 100689199.
- h2o + (2e)-hexacosenoyl coenzyme a -> 3-hydroxyhexacosanoyl coenzyme a in the peroxisome. Enoyl Coenzyme A Hydratase, encoded by 100754698.
- NAD+ + 3-hydroxyhexacosanoyl coenzyme a -> H+ + NADH + 3 oxohexacosyl coa c47h80n7o18p3s in the peroxisome. 3-Hydroxyacyl Coenzyme A Dehydrogenase, encoded by 100754698 or 103161104.
- CoA + 3 oxohexacosyl coa c47h80n7o18p3s -> acetyl-coa + Lignoceroyl coenzyme A in the peroxisome. acetyl-CoA acyltransferase (tetracosanoyl-CoA), peroxisomal, encoded by 100754813 or 100753943.
- CoA + atp c10h12n5o13p3 + butyrate (n-c4:0) -> amp c10h12n5o7p + diphosphate + butanoyl-coa in the mitochondrion. fatty-acid--CoA ligase (butanoate), mitochondrial (EC 6.2.1.2), encoded by 100772576 or 100767739 or 100767354 or 100751305.
- h2o + CoA + NAD+ + 2-trans-7-cis-decadienoyl-coa -> H+ + acetyl-coa + NADH + 5-octenoyl coenzyme a in the peroxisome. Fatty Acid Beta Oxidation (C10:2->C8:1), Peroxisomal, encoded by 100754698 and 103161104 and 100754813.
- h2o + CoA + NAD+ + FAD + c13:0 fatty acyl-coa -> acetyl-coa + H+ + NADH + FADH2 + c11:0 fatty acyl-coa in the mitochondrion. Beta oxidation of long chain fatty acid (odd chain), encoded by (100759026 or 100763159) and (100754654 or 100761491) and 100757947 and (100765829 or 100758239).
- h2o + CoA + NAD+ + FAD + c11:0 fatty acyl-coa -> acetyl-coa + H+ + NADH + FADH2 + c9:0 fatty acyl-coa in the mitochondrion. Beta oxidation of long chain fatty acid (odd chain), encoded by (100759026 or 100763159) and (100754654 or 100761491 or 100757947) and (100765829 or 100758239).
- h2o + CoA + NAD+ + FAD + c9:0 fatty acyl-coa -> acetyl-coa + H+ + NADH + FADH2 + c7:0 fatty acyl-coa in the mitochondrion. Beta oxidation of long chain fatty acid (odd chain), encoded by 100763159 and 100754654 and 100761491 and 100765829.
- h2o + CoA + NAD+ + FAD + c7:0 fatty acyl-coa -> acetyl-coa + H+ + NADH + FADH2 + c5:0 fatty acyl-coa in the mitochondrion. Beta oxidation of long chain fatty acid (odd chain), encoded by 100763159 and 100754654 and 100761491 and 100765829.
- h2o + CoA + NAD+ + FAD + c5:0 fatty acyl-coa -> acetyl-coa + H+ + NADH + FADH2 + propanoyl-coa in the mitochondrion. Beta oxidation of long chain fatty acid (odd chain), encoded by (100774097 or 100763159 or 100766828 or 100759026) and 100757947 and 100758239.
- CoA + atp c10h12n5o13p3 + hexadecanediocacid -> amp c10h12n5o7p + diphosphate + hexadecanedioyl coenzyme a in the endoplasmic reticulum. Fatty Acid Activation (C16Dc), Endoplasmatic Reticulum, encoded by 100773264.
- hexadecanedioyl coenzyme a [endoplasmic reticulum] <-> hexadecanedioyl coenzyme a [cytosol]. Transport of Hexadecanedioyl Coa, encoded by 100761641.
- hexadecanedioyl coenzyme a [endoplasmic reticulum] -> hexadecanedioyl coenzyme a [peroxisome]. Transport of Hexadecanedioyl Coa, encoded by 100761641.
- h2o + o2 + CoA + NAD+ + hexadecanedioyl coenzyme a -> hydrogen peroxide + H+ + acetyl-coa + NADH + tetradecanedioyl coenzyme a in the peroxisome. Fatty Acid Beta Oxidation (C16Dc->C14Dc), Peroxisomal, encoded by 100689199 and 100754698 and 103161104 and 100754813.
- h2o + o2 + CoA + NAD+ + tetradecanedioyl coenzyme a -> hydrogen peroxide + H+ + acetyl-coa + NADH + dodecanedioyl coenzyme a in the peroxisome. Fatty Acid Beta Oxidation (C14Dc->C12Dc), Peroxisomal, encoded by 100689199 and 100754698 and 103161104 and 100754813.
- h2o + dodecanedioyl coenzyme a -> H+ + CoA + dodecanedioic acid in the peroxisome. Thioesterification of Dodecanedioyl Coenzyme A for Release into Cytosol, encoded by 100761464.
- dodecanedioic acid [peroxisome] <-> dodecanedioic acid [cytosol]. Transport of Dodecanedioic Acid by Diffusion, no gene assigned.
- h2o + o2 + CoA + NAD+ + dodecanedioyl coenzyme a -> hydrogen peroxide + H+ + acetyl-coa + NADH + sebacoyl coenzyme a in the peroxisome. Fatty Acid Beta Oxidation (C12Dc->C10Dc), Peroxisomal, encoded by 100689199 and 100754698 and 103161104 and 100754813.
- h2o + o2 + sebacoyl coenzyme a -> hydrogen peroxide + 3-hydroxy-sebacoyl coenzyme a in the peroxisome. Formation of 3-Hydroxy-Sebacoyl Coa, encoded by (100689199 and 100768055) or (100689199 and 100754698).
- h2o + 3-hydroxy-sebacoyl coenzyme a -> H+ + CoA + 3-Hydroxydecanedioic acid in the peroxisome. Formation of 3-Hydroxy-Sebacic Acid, no gene assigned.
- h2o + o2 + CoA + NAD+ + sebacoyl coenzyme a -> hydrogen peroxide + H+ + acetyl-coa + NADH + suberyl-coa; octadioyl-coa in the peroxisome. Fatty Acid Beta Oxidation (C10Dc->C8Dc), encoded by 100689199 and 100754698 and 103161104 and 100754813.
- h2o + o2 + suberyl-coa; octadioyl-coa -> hydrogen peroxide + (S)-3-hydroxyoctanedioyl-CoA(5−) in the peroxisome. Formation of 3-Hydoxy-Suberyl Coa, encoded by (100689199 and 100768055) or (100689199 and 100754698).
- h2o + (S)-3-hydroxyoctanedioyl-CoA(5−) -> H+ + CoA + 3-Hydroxysuberic acid in the peroxisome. Formation of 3-Hydoxy-Suberic Acid, no gene assigned.
- h2o + o2 + CoA + NAD+ + suberyl-coa; octadioyl-coa -> hydrogen peroxide + H+ + acetyl-coa + NADH + adipoyl-coa; 5-carboxypentanoyl-coa in the peroxisome. Fatty Acid Beta Oxidation (C8Dc->C6Dc), Peroxisomal, encoded by 100689199 and 100754698 and 103161104 and 100754813.
- h2o + o2 + adipoyl-coa; 5-carboxypentanoyl-coa -> hydrogen peroxide + 3-hydroxy-adipoyl coenzyme a in the peroxisome. Formation of 3-Hydroxy-Adipoyl Coa, encoded by (100689199 and 100768055) or (100689199 and 100754698).
- h2o + 3-hydroxy-adipoyl coenzyme a -> H+ + CoA + 3-Hydroxy-Adipate in the peroxisome. Formation of 3-Hydroxy-Adipate, no gene assigned.
- h2o + o2 + CoA + NAD+ + adipoyl-coa; 5-carboxypentanoyl-coa -> hydrogen peroxide + H+ + acetyl-coa + NADH + succinyl-coa in the peroxisome. Fatty Acid Beta Oxidation (C6Dc->C4Dc), Peroxisomal, encoded by 100689199 and 100754698 and 103161104 and 100754813.
- l-carnitine + dodecanedioyl coenzyme a <-> CoA + dodecanedioyl carnitine in the peroxisome. Production of Dodecanedioyl Carnitine, encoded by 100750995.
- o2 + NADPH + hexadecanoate (n-c16:0) -> h2o + NADP+ + omega hydroxy hexadecanoate (n-c16:0) in the endoplasmic reticulum. Fatty Acid Omega Oxidation (C16->W-Ohc16), Endoplasmatic Reticulum, encoded by 100773614 and 100761725.
- omega hydroxy hexadecanoate (n-c16:0) [endoplasmic reticulum] <-> omega hydroxy hexadecanoate (n-c16:0) [cytosol]. Transport of W-Hydroxypalmitic Acid by Diffusion, no gene assigned.
- h2o + 2 NAD+ + omega hydroxy hexadecanoate (n-c16:0) -> 2 H+ + 2 NADH + hexadecanediocacid in the cytosol. Fatty Acid Omega Oxidation (W-Ohc16->C16Dc), encoded by (100767929 and 100757658) or 100759210.
- o2 + 5,8,11,14-eicosatetraenoyl coenzyme a -> hydrogen peroxide + 2,5,8,11,14-eicosapentaenoyl coenzyme a in the peroxisome. Fatty Acid Beta Oxidation (C20:4->C20:5), Peroxisomal, encoded by 100689199.
- h2o + CoA + NAD+ + 2,5,8,11,14-eicosapentaenoyl coenzyme a -> H+ + acetyl-coa + NADH + (3Z,6Z,9Z,12Z)-octadecatetraenoyl-CoA in the peroxisome. Fatty Acid Beta Oxidation (C20:5->C18:4), Peroxisomal, encoded by 100754698 and 103161104 and 100754813.
- 3 o2 + 2 H+ + 3 NADPH + docosanoic acid -> 4 h2o + 3 NADP+ + docosanedioicacid in the endoplasmic reticulum. Fatty Acid Omega Oxidation by Hydroxylases (C22->C22Dc), Endoplasmatic Reticulum, encoded by 100773614 and 100761725.
- docosanedioicacid [endoplasmic reticulum] <-> docosanedioicacid [cytosol]. Transport of Docosanedioic Acid by Diffusion, no gene assigned.
- docosanedioicacid [cytosol] <-> docosanedioicacid [extracellular space]. Excretion of Docosanedioic Acid, no gene assigned.
- o2 + NADPH + docosanoic acid -> h2o + NADP+ + w-hydroxydocosanoicacid in the endoplasmic reticulum. Fatty Acid Omega Oxidation (C22->W-Ohc22), Endoplasmatic Reticulum, encoded by 100773614 and 100761725.
- h2o + 2 NAD+ + w-hydroxydocosanoicacid -> 2 H+ + 2 NADH + docosanedioicacid in the cytosol. Fatty Acid Omega Oxidation (W-Ohc22->C22Dc), encoded by (100767929 and 100757658) or 100759210.
- h2o + formyl-coa(4-) -> H+ + formate + CoA in the cytosol. formyl coa hydrolase (EC 3.1.2.10), no gene assigned.
- NAD+ + formate -> NADH + co2 in the cytosol. formate dehydrogenase (EC 1.2.1.2), encoded by 100762089.
- h2o + formamidopyrimidine nucleoside triphosphate <-> 5 H+ + formate + 2,5-diaminopyrimidine nucleoside triphosphate in the cytosol. Formamidopyrimidine nucleoside triphosphate 7,8-8,9-dihydrolase (EC 3.5.4.16), encoded by 100750667.
- 4 H+ + 2,5-diaminopyrimidine nucleoside triphosphate <-> 2,5-diamino-6-(5-triphosphoryl-3,4-trihydroxy-2-oxopentyl)- amino-4-oxopyrimidine in the cytosol. GTP 7,8-8,9-dihydrolase, encoded by 100755419 or 100768750 or 100752607 or 100754196 or 100756257 or 100760390 or 100760677 or 100761433 or 100765172 or 100769849 or 100771949 or 100772227 or 100772435 or 100774549 or 100774844.
- 4 H+ + h2o + 2-amino-4-hydroxy-6-(erythro-1,2,3-trihydroxypropyl)dihydropteridine triphosphate <-> 2,5-diamino-6-(5-triphosphoryl-3,4-trihydroxy-2-oxopentyl)- amino-4-oxopyrimidine in the cytosol. 2-Amino-4-hydroxy-6-(erythro-1,2,3-trihydroxypropyl) dihydropteridine triphosphate 7,8-8,9-dihydrolase, no gene assigned.
- 3-hydroxyisovaleryl coenzyme a [mitochondrion] <-> 3-hydroxyisovaleryl coenzyme a [cytosol]. Transport of 3-Hydroxyisovalerylcoa from Mitochondria into the Cytosol, encoded by 100761641.
- atp c10h12n5o13p3 + CoA + valeric acid <-> amp c10h12n5o7p + diphosphate + pentanoyl coenzyme a in the cytosol. Butyrate Coenzyme A Ligase, encoded by 100767739 or 100767354 or 100755056.
- atp c10h12n5o13p3 + CoA + heptylic acid <-> amp c10h12n5o7p + diphosphate + heptanoyl coenzyme a in the cytosol. Butyrate Coenzyme A Ligase, encoded by 100751305 or 100767739 or 100755162 or 100767354 or 100755056.
- atp c10h12n5o13p3 + CoA + nonanoate <-> amp c10h12n5o7p + diphosphate + nonanoyl coenzyme a in the cytosol. Butyrate Coenzyme A Ligase, encoded by 100751305 or 100767739 or 100755162 or 100767354 or 100755056.
- atp c10h12n5o13p3 + CoA + undecylic acid <-> amp c10h12n5o7p + diphosphate + undecanoyl coenzyme a in the cytosol. Butyrate Coenzyme A Ligase, encoded by 100751305 or 100767739 or 100755162 or 100767354 or 100755056.
- o2 + 15r-hydroxy-5z,8z,11z,13e,17z-eicosapentaenoic acid -> h2o + 5(s),6(s)-epoxy-15(r)-hepe in the cytosol. Arachidonate 5-Lipoxygenase, encoded by 100772492.
- o2 + 15r-hydroxy-5z,8z,11z,13e,17z-eicosapentaenoic acid -> h2o + 5(s),6(s)-epoxy-15(r)-hepe in the peroxisome. Arachidonate 5-Lipoxygenase, encoded by 100772492.
- H+ + nadph(-4) + 2 o2 + 5,8,11,14,17-eicosapentenoic acid -> h2o + nadp(-3) + pgh3 in the nucleus. Prostaglandin-Endoperoxide Synthase, encoded by 100751220 or 100770867 or 100770447.
- H+ + nadph(-4) + (2e)-docosenoyl coenzyme a <-> nadp(-3) + docosanoyl coenzyme a in the nucleus. RE0572 (EC 1.3.1.93), encoded by 100755743.
- H+ + docosanoyl coenzyme a + malonyl-coa -> CO2 + CoA + 3-oxotetracosanoyl-coa in the nucleus. RE0573 (EC 2.3.1.199), encoded by 100773932.
- H+ + nadph(-4) + trans-2-octadecenoyl-coa(4-) <-> nadp(-3) + stearoyl-coa (n-c18:0coa) in the nucleus. RE0583 (EC 1.3.1, 1.3.1.38, 1.3.1.93), encoded by 100767345.
- CoA + dodecanoic acid + atp c10h12n5o13p3 <-> amp c10h12n5o7p + lauroyl coenzyme a + diphosphate in the endoplasmic reticulum. Long-Chain-Fatty-Acid Coenzyme A Ligase, encoded by 100760496 or 100754767 or 100752583 or 100773126 or 100754190 or 100751492 or 100762894 or 100773264.
- CoA + tridecanoic acid + atp c10h12n5o13p3 <-> amp c10h12n5o7p + tridecanoyl coenzyme a + diphosphate in the endoplasmic reticulum. Long-Chain-Fatty-Acid Coenzyme A Ligase, encoded by 100760496 or 100754767 or 100752583 or 100773126 or 100754190 or 100751492 or 100762894 or 100773264.
- CoA + tetradecanoic acid + atp c10h12n5o13p3 <-> amp c10h12n5o7p + myristoyl coenzyme a + diphosphate in the endoplasmic reticulum. Long-Chain-Fatty-Acid Coenzyme A Ligase, encoded by 100760496 or 100754767 or 100752583 or 100773126 or 100754190 or 100751492 or 100762894 or 100773264.
- CoA + 5z-tetradecenoic acid + atp c10h12n5o13p3 <-> amp c10h12n5o7p + (5Z)-tetradecenoyl-CoA(4-) + diphosphate in the endoplasmic reticulum. Long-Chain-Fatty-Acid Coenzyme A Ligase, encoded by 100760496 or 100754767 or 100752583 or 100773126 or 100754190 or 100751492 or 100762894 or 100773264.
- CoA + 9e-tetradecenoic acid (n-c14:1) + atp c10h12n5o13p3 <-> amp c10h12n5o7p + 9e-tetradecenoyl coenzyme a + diphosphate in the endoplasmic reticulum. Long-Chain-Fatty-Acid Coenzyme A Ligase, encoded by 100760496 or 100754767 or 100752583 or 100773126 or 100754190 or 100751492 or 100762894 or 100773264.
- CoA + 7z-tetradecenoic acid + atp c10h12n5o13p3 <-> amp c10h12n5o7p + cis-7-tetradecenoyl-CoA + diphosphate in the endoplasmic reticulum. Long-Chain-Fatty-Acid Coenzyme A Ligase, encoded by 100760496 or 100754767 or 100752583 or 100773126 or 100754190 or 100751492 or 100762894 or 100773264.
- CoA + pentadecanoic acid + atp c10h12n5o13p3 <-> amp c10h12n5o7p + pentadecanoyl coenzyme a + diphosphate in the endoplasmic reticulum. Long-Chain-Fatty-Acid Coenzyme A Ligase, encoded by 100760496 or 100754767 or 100752583 or 100773126 or 100754190 or 100751492 or 100762894 or 100773264.
- CoA + 7z-hexadecenoic acid + atp c10h12n5o13p3 <-> amp c10h12n5o7p + 7z-hexadecenoyl coenzyme a + diphosphate in the endoplasmic reticulum. Long-Chain-Fatty-Acid Coenzyme A Ligase, encoded by 100760496 or 100754767 or 100752583 or 100773126 or 100754190 or 100751492 or 100762894 or 100773264.
- CoA + margaric acid + atp c10h12n5o13p3 <-> amp c10h12n5o7p + heptadecanoyl coenzyme a + diphosphate in the endoplasmic reticulum. Long-Chain-Fatty-Acid Coenzyme A Ligase, encoded by 100760496 or 100754767 or 100752583 or 100773126 or 100754190 or 100751492 or 100762894 or 100773264.
- CoA + 10z-heptadecenoic acid + atp c10h12n5o13p3 <-> amp c10h12n5o7p + 10z-heptadecenoyl coenzyme a + diphosphate in the endoplasmic reticulum. Long-Chain-Fatty-Acid Coenzyme A Ligase, encoded by 100760496 or 100754767 or 100752583 or 100773126 or 100754190 or 100751492 or 100762894 or 100773264.
- CoA + 9z-heptadecenoic acid + atp c10h12n5o13p3 <-> amp c10h12n5o7p + 9z-heptadecenoyl coenzyme a + diphosphate in the endoplasmic reticulum. Long-Chain-Fatty-Acid Coenzyme A Ligase, encoded by 100760496 or 100754767 or 100752583 or 100773126 or 100754190 or 100751492 or 100762894 or 100773264.
- CoA + atp c10h12n5o13p3 + octadecanoate (n-c18:0) <-> amp c10h12n5o7p + diphosphate + stearoyl-coa (n-c18:0coa) in the endoplasmic reticulum. Long-Chain-Fatty-Acid Coenzyme A Ligase, encoded by 100760496 or 100754767 or 100752583 or 100773126 or 100754190 or 100751492 or 100762894 or 100773264.
- o2 + 2 H+ + stearoyl-coa (n-c18:0coa) + 2 ferrocytochrome b5 -> 2 h2o + 9-octadecenoyl-coa; cis-9-octadecenoyl-coa + 2 ferricytochrome b5 in the endoplasmic reticulum. stearoyl-CoA desaturase (n-C18:0CoA -> n-C18:1CoA), encoded by 100768175 or 100772984.
- NADH + 2 ferricytochrome b5 -> H+ + NAD+ + 2 ferrocytochrome b5 in the endoplasmic reticulum. NADH:ferricytochrome-b5 oxidoreductase, encoded by 100773531 or 100752211 or 100765093.
- o2 + 2 H+ + 2 ferrocytochrome b5 + palmitoyl-coa (n-c16:0coa) -> 2 h2o + 2 ferricytochrome b5 + hexadec-2-enoyl-CoA in the endoplasmic reticulum. palmitoyl-CoA desaturase (n-C16:0CoA -> n-C16:1CoA), encoded by 100768175.
- NADPH + 2 ferricytochrome b5 -> H+ + NADP+ + 2 ferrocytochrome b5 in the endoplasmic reticulum. NADPH:ferricytochrome-b5 oxidoreductase, encoded by 100760537.
- o2 + 2 H+ + dihomo-gamma-linolenyl coenzyme a + 2 ferrocytochrome b5 -> 2 h2o + c20:4-coa + 2 ferricytochrome b5 in the endoplasmic reticulum. fatty acyl-CoA desaturase (n-C20:3CoA -> n-C20:4CoA), encoded by 100773095.
- H+ + c20:4-coa + malonyl-coa -> co2 + CoA + 3-oxo-cis-15-tetracosaenoyl-coa in the endoplasmic reticulum. fatty-acyl-CoA elongase (n-C22:4CoA), encoded by 100753555 or 100764278.
- H+ + NADPH + 3-oxo-cis-15-tetracosaenoyl-coa <-> NADP+ + 3(s)-hydroxy-cis-15-tetracosaenoyl-coa in the endoplasmic reticulum. RE3234, no gene assigned.
- 3(s)-hydroxy-cis-15-tetracosaenoyl-coa <-> h2o + 2e,7z,10z,13z,16z-docosapentaenoyl-coa in the endoplasmic reticulum. Hydroxy-Acyl-CoA Dehydrogenase (n-C22:4CoA), encoded by 100752449 or 100765668 or 100772448 or 100774830.
- 3(s)-hydroxy-docosa-7,10,13,16-all-cis-tetraenoyl-coa <-> h2o + 2e,7z,10z,13z,16z-docosapentaenoyl-coa in the endoplasmic reticulum. RE3153R, encoded by 100754698.
- H+ + NADPH + 2e,7z,10z,13z,16z-docosapentaenoyl-coa <-> NADP+ + adrenyl coenzyme a in the endoplasmic reticulum. Trans-2,3-Enoyl-CoA Reductase (n-C22:4CoA), encoded by 100761652 or 100767329.
- H+ + adrenyl coenzyme a + malonyl-coa -> co2 + CoA + 3-oxo-tetracosa-9,12,15,18-all-cis-tetraenoyl-coa in the endoplasmic reticulum. fatty-acyl-CoA elongase (n-C24:4CoA), encoded by 100767465 or 100754940 or 100753555 or 100774858 or 100774317 or 100764278 or 100763438.
- H+ + NADPH + 3-oxo-tetracosa-9,12,15,18-all-cis-tetraenoyl-coa <-> NADP+ + 3(s)-hydroxy-tetracosa-12,15,18,21-all-cis-tetraenoyl-coa in the endoplasmic reticulum. Hydroxysteroid 17-Beta Dehydrogenase 2 (n-C24:4CoA), no gene assigned.
- 3(s)-hydroxy-tetracosa-12,15,18,21-all-cis-tetraenoyl-coa <-> h2o + 2-trans-9,12,15,18-all-cis-tetracosapentaenoyl-coa in the endoplasmic reticulum. Hydroxy-Acyl-CoA Dehydrogenase (n-C24:4CoA), encoded by 100754698.
- H+ + NADPH + 2-trans-9,12,15,18-all-cis-tetracosapentaenoyl-coa <-> NADP+ + (9Z,12Z,15Z,18Z)-tetracosatetraenoyl-CoA(4-) in the endoplasmic reticulum. RE3150, encoded by 100761652.
- H+ + NADPH + 2-trans-9,12,15,18-all-cis-tetracosapentaenoyl-coa <-> NADP+ + tetracosatetraenoyl coenzyme a in the endoplasmic reticulum. Trans-2,3-Enoyl-CoA Reductase (n-C24:4CoA), encoded by 100761652 or 100767329.
- o2 + 2 H+ + tetracosatetraenoyl coenzyme a + 2 ferrocytochrome b5 -> 2 h2o + tetracosapentaenoyl coenzyme a, n-6 + 2 ferricytochrome b5 in the endoplasmic reticulum. fatty acyl-CoA desaturase (n-C24:4CoA -> n-C24:5CoA), encoded by 100757464 or 100757171.
- CoA + 6z,9z,12z,15z,18z-tetracosapentaenoic acid + atp c10h12n5o13p3 <-> amp c10h12n5o7p + tetracosapentaenoyl coenzyme a, n-6 + diphosphate in the endoplasmic reticulum. Long-Chain-Fatty-Acid- Coenzyme A Ligase, encoded by 100754190 or 100760496 or 100752583 or 100751492 or 100773264 or 100762894.
- CoA + 9z,12z,15z,18z-tetracosatetraenoic acid + atp c10h12n5o13p3 <-> amp c10h12n5o7p + tetracosatetraenoyl coenzyme a + diphosphate in the endoplasmic reticulum. Long-Chain-Fatty-Acid Coenzyme A Ligase, encoded by 100760496 or 100754767 or 100752583 or 100773126 or 100754190 or 100751492 or 100762894 or 100773264.
- H+ + NADPH + 3-oxo-tetracosa-12,15,18,21-all-cis-tetraenoyl-coa <-> NADP+ + 3(s)-hydroxy-tetracosa-12,15,18,21-all-cis-tetraenoyl-coa in the endoplasmic reticulum. RE3175R, encoded by 100761652.
- 3(s)-hydroxy-tetracosa-12,15,18,21-all-cis-tetraenoyl-coa <-> h2o + trans,cis,cis,cis,cis-2,12,15,18,21-tetracosapentaenoyl-coa in the endoplasmic reticulum. RE3176, encoded by 100754698.
- H+ + NADPH + trans,cis,cis,cis,cis-2,12,15,18,21-tetracosapentaenoyl-coa <-> NADP+ + all-cis-12,15,18,21-tetracosatetraenoyl-coa in the endoplasmic reticulum. RE3173, encoded by 100761652.
- CoA + adrenic acid + atp c10h12n5o13p3 <-> amp c10h12n5o7p + adrenyl coenzyme a + diphosphate in the endoplasmic reticulum. Long-Chain-Fatty-Acid Coenzyme A Ligase, encoded by 100760496 or 100754767 or 100752583 or 100773126 or 100754190 or 100751492 or 100762894 or 100773264.
- 3 H+ + NADPH + docosa-4,7,10,13,16,19-all-cis-hexaenoyl coenzyme a <-> NADP+ + adrenyl coenzyme a in the endoplasmic reticulum. RE3147R, encoded by 100761652.
- adrenyl coenzyme a + malonyl-coa -> co2 + H+ + CoA + (6Z,9Z,12Z,15Z,18Z)-3-oxotetracosapentaenoyl-CoA(4-) in the endoplasmic reticulum. RE3148R, encoded by 100767465 or 100764278 or 100774317 or 100774858 or 100753555 or 100763438 or 100754940.
- H+ + NADPH + (6Z,9Z,12Z,15Z,18Z)-3-oxotetracosapentaenoyl-CoA(4-) <-> NADP+ + 3(s)-hydroxy-tetracosa-9,12,15,18,21-all-cis-pentaenoyl coenzyme a in the endoplasmic reticulum. RE3125R, encoded by 100761652.
- 3(s)-hydroxy-tetracosa-9,12,15,18,21-all-cis-pentaenoyl coenzyme a <-> h2o + 2-trans-9,12,15,18,21-all-cis-tetracosahexaenoyl coenzyme a in the endoplasmic reticulum. RE3126R, encoded by 100754698.
- H+ + NADPH + 2-trans-9,12,15,18,21-all-cis-tetracosahexaenoyl coenzyme a <-> NADP+ + tetracosapentaenoyl-CoA in the endoplasmic reticulum. RE3123R, encoded by 100761652.
- 3(s)-hydroxy-cis-15-tetracosaenoyl-coa <-> h2o + trans,cis-2,15-tetracosadienoyl-coa in the endoplasmic reticulum. RE3235, encoded by 100754698.
- (3R,15Z)-3-hydroxytetracosenoyl-CoA(4-) <-> h2o + trans,cis-2,15-tetracosadienoyl-coa in the endoplasmic reticulum. Hydroxy-Acyl-CoA Dehydrogenase (n-C24:1CoA), encoded by 100752449 or 100765668 or 100772448 or 100774830.
- H+ + NADPH + trans,cis-2,15-tetracosadienoyl-coa <-> NADP+ + nervonyl coenzyme a in the endoplasmic reticulum. RE3236, encoded by 100761652.
- CoA + nervonic acid + atp c10h12n5o13p3 <-> amp c10h12n5o7p + nervonyl coenzyme a + diphosphate in the endoplasmic reticulum. Long-Chain-Fatty-Acid Coenzyme A Ligase, encoded by 100760496 or 100754767 or 100752583 or 100773126 or 100754190 or 100751492 or 100762894 or 100773264.
- H+ + c20:4-coa + malonyl-coa -> co2 + CoA + (7Z,10Z,13Z,16Z)-3-oxodocosatetraenoyl-CoA(4-) in the endoplasmic reticulum. RE3151R, encoded by 100767465 or 100764278 or 100774317 or 100774858 or 100753555 or 100763438 or 100754940.
- H+ + NADPH + (7Z,10Z,13Z,16Z)-3-oxodocosatetraenoyl-CoA(4-) <-> NADP+ + 3(s)-hydroxy-docosa-7,10,13,16-all-cis-tetraenoyl-coa in the endoplasmic reticulum. RE3152R, encoded by 100761652.
- c20:4-coa + l-carnitine <-> CoA + c20:4 carnitine in the endoplasmic reticulum. arachidonoyl-CoA:L-carnitine O-arachidonoyltransferase, encoded by 100762166 and 100766757.
- o2 + 2 H+ + eicosatetranoyl coenzyme a + 2 ferrocytochrome b5 -> 2 h2o + timnodonyl coenzyme a + 2 ferricytochrome b5 in the endoplasmic reticulum. fatty acyl-CoA desaturase (n-C20:4CoA -> n-C20:5CoA), encoded by 100773095.
- H+ + timnodonyl coenzyme a + malonyl-coa -> co2 + CoA + 3-oxo-docosa-7,10,13,16,19-all-cis-pentaenoyl-coa in the endoplasmic reticulum. fatty-acyl-CoA elongase (n-C22:5CoA), encoded by 100753555 or 100764278.
- H+ + NADPH + 3-oxo-docosa-7,10,13,16,19-all-cis-pentaenoyl-coa <-> NADP+ + 3(s)-hydroxy-docosa-7,10,13,16,19-all-cis-pentaenoyl-coa in the endoplasmic reticulum. Hydroxysteroid 17-Beta Dehydrogenase 2 (n-C22:5CoA), encoded by 100751291.
- 3(s)-hydroxy-docosa-7,10,13,16,19-all-cis-pentaenoyl-coa <-> h2o + 2-trans-7,10,13,16,19-all-cis-docosahexaenoyl-coa in the endoplasmic reticulum. Hydroxy-Acyl-CoA Dehydrogenase (n-C22:5CoA), encoded by 100752449 or 100765668 or 100772448 or 100774830.
- H+ + NADPH + 2-trans-7,10,13,16,19-all-cis-docosahexaenoyl-coa <-> NADP+ + clupanodonyl coa in the endoplasmic reticulum. RE3119R, encoded by 100761652.
- H+ + clupanodonyl coa + malonyl-coa -> co2 + CoA + 3-oxo-(9z,12z,15z,18z,21z)-tetracosapentaenoyl-coa in the endoplasmic reticulum. fatty-acyl-CoA elongase (n-C24:5CoA), encoded by 100764278.
- H+ + NADPH + 3-oxo-(9z,12z,15z,18z,21z)-tetracosapentaenoyl-coa <-> NADP+ + 3r-hydroxy-(9z,12z,15z,18z,21z)-tetracosapentaenoyl-coa in the endoplasmic reticulum. Hydroxysteroid 17-Beta Dehydrogenase 2 (n-C24:5CoA), encoded by 100751291.
- 3r-hydroxy-(9z,12z,15z,18z,21z)-tetracosapentaenoyl-coa <-> h2o + (2e,9z,12z,15z,18z,21z)-tetracosahexaenoyl-coa in the endoplasmic reticulum. Hydroxy-Acyl-CoA Dehydrogenase (n-C24:5CoA), encoded by 100752449 or 100765668 or 100772448 or 100774830.
- H+ + NADPH + (2e,9z,12z,15z,18z,21z)-tetracosahexaenoyl-coa <-> NADP+ + tetracosapentaenoyl coenzyme a, n-3 in the endoplasmic reticulum. Trans-2,3-Enoyl-CoA Reductase (n-C24:5CoA), encoded by 100761652 or 100767329.
- o2 + 2 H+ + tetracosapentaenoyl coenzyme a, n-3 + 2 ferrocytochrome b5 -> 2 h2o + tetracosahexaenoyl coenzyme a + 2 ferricytochrome b5 in the endoplasmic reticulum. fatty acyl-CoA desaturase (n-C24:5CoA -> n-C24:6CoA), encoded by 100757464 or 100757171.
- CoA + 6z,9z,12z,15z,18z,21z-tetracosahexaenoic acid + atp c10h12n5o13p3 <-> amp c10h12n5o7p + tetracosahexaenoyl coenzyme a + diphosphate in the endoplasmic reticulum. Long-Chain-Fatty-Acid- Coenzyme A Ligase, encoded by 100754190 or 100760496 or 100752583 or 100751492 or 100773264 or 100762894.
- CoA + 9z,12z,15z,18z,21z-tetracosapentaenoic acid + atp c10h12n5o13p3 <-> amp c10h12n5o7p + tetracosapentaenoyl coenzyme a, n-3 + diphosphate in the endoplasmic reticulum. Long-Chain-Fatty-Acid Coenzyme A Ligase, encoded by 100760496 or 100754767 or 100752583 or 100773126 or 100754190 or 100751492 or 100762894 or 100773264.
- CoA + docosapentaenoic acid + atp c10h12n5o13p3 <-> amp c10h12n5o7p + clupanodonyl coa + diphosphate in the endoplasmic reticulum. Long-Chain-Fatty-Acid Coenzyme A Ligase, encoded by 100760496 or 100754767 or 100752583 or 100773126 or 100754190 or 100751492 or 100762894 or 100773264.
- H+ + clupanodonyl coa + malonyl-coa -> co2 + CoA + (6Z,9Z,12Z,15Z,18Z)-3-oxotetracosapentaenoyl-CoA(4-) in the endoplasmic reticulum. RE3124R, encoded by 100767465 or 100764278 or 100774317 or 100774858 or 100753555 or 100763438 or 100754940.
- CoA + 5,8,11,14,17-eicosapentenoic acid + atp c10h12n5o13p3 <-> amp c10h12n5o7p + timnodonyl coenzyme a + diphosphate in the endoplasmic reticulum. Long-Chain-Fatty-Acid- Coenzyme A Ligase, encoded by 100752583.
- H+ + hexadec-2-enoyl-CoA + malonyl-coa -> co2 + CoA + 3-oxo-(9Z)-octadecenoyl-CoA in the endoplasmic reticulum. fatty-acyl-CoA elongase (n-C18:1CoA), encoded by 100763438 or 100753555.
- H+ + NADPH + 3-oxo-(9Z)-octadecenoyl-CoA <-> NADP+ + (S)-3-hyroxy-(9Z)-octadecenoyl-CoA in the endoplasmic reticulum. Hydroxysteroid 17-Beta Dehydrogenase 2 (n-C18:1CoA), no gene assigned.
- (S)-3-hyroxy-(9Z)-octadecenoyl-CoA <-> h2o + (2E,9Z)-octadecadienoyl-CoA(4-) in the endoplasmic reticulum. Hydroxy-Acyl-CoA Dehydrogenase (n-C18:1CoA), encoded by 100754698.
- H+ + NADPH + (2E,9Z)-octadecadienoyl-CoA(4-) <-> NADP+ + octadecenoyl-coa (n-c18:1coa) in the endoplasmic reticulum. RE3244, encoded by 100761652.
- H+ + octadecenoyl-coa (n-c18:1coa) + malonyl-coa -> co2 + CoA + (11Z)-3-oxoicosa-11-enoyl-CoA in the endoplasmic reticulum. RE3224, encoded by 100763438 or 100753555.
- H+ + NADPH + (11Z)-3-oxoicosa-11-enoyl-CoA <-> NADP+ + 3(s)-hydroxy-11-cis-eicosenoyl-coa in the endoplasmic reticulum. Hydroxysteroid 17-Beta Dehydrogenase 2 (n-C20:1CoA), no gene assigned.
- 3(s)-hydroxy-11-cis-eicosenoyl-coa <-> h2o + trans,cis-2,11-eicosadienoyl-coa in the endoplasmic reticulum. Hydroxy-Acyl-CoA Dehydrogenase (n-C20:1CoA), encoded by 100754698.
- H+ + NADPH + trans,cis-2,11-eicosadienoyl-coa <-> NADP+ + 11-cis-eicosenoyl-coa in the endoplasmic reticulum. RE3229, encoded by 100761652.
- CoA + 11-cis-eicosenoate + atp c10h12n5o13p3 <-> amp c10h12n5o7p + 11-cis-eicosenoyl-coa + diphosphate in the endoplasmic reticulum. Long-Chain-Fatty-Acid Coenzyme A Ligase, encoded by 100760496 or 100754767 or 100752583 or 100773126 or 100754190 or 100751492 or 100762894 or 100773264.
- H+ + 11-cis-eicosenoyl-coa + malonyl-coa -> co2 + CoA + 3-oxo-13cis-docosenoyl-coa in the endoplasmic reticulum. RE3225, encoded by 100767465 or 100764278 or 100774317 or 100774858 or 100753555 or 100763438 or 100754940.
- H+ + NADPH + 3-oxo-13cis-docosenoyl-coa <-> NADP+ + 3(s)-hydroxy-13cis-docosenoyl-coa in the endoplasmic reticulum. RE3230, no gene assigned.
- 3(s)-hydroxy-13cis-docosenoyl-coa <-> h2o + trans,cis-2,13-docosadienoyl-coa in the endoplasmic reticulum. Hydroxy-Acyl-CoA Dehydrogenase (n-C22:1CoA), encoded by 100754698.
- H+ + NADPH + trans,cis-2,13-docosadienoyl-coa <-> NADP+ + Docosenoyl-CoA in the endoplasmic reticulum. RE3232, encoded by 100761652.
- H+ + Docosenoyl-CoA + malonyl-coa -> co2 + CoA + 3-oxo-docosa-7,10,13,16-all-cis-tetraenoyl-coa in the endoplasmic reticulum. fatty-acyl-CoA elongase (n-C24:1CoA), encoded by 100767465.
- H+ + NADPH + 3-oxo-docosa-7,10,13,16-all-cis-tetraenoyl-coa <-> NADP+ + (3R,15Z)-3-hydroxytetracosenoyl-CoA(4-) in the endoplasmic reticulum. Hydroxysteroid 17-Beta Dehydrogenase 2 (n-C24:1CoA), encoded by 100751291.
- CoA + 13-docosenoate + atp c10h12n5o13p3 <-> amp c10h12n5o7p + Docosenoyl-CoA + diphosphate in the endoplasmic reticulum. Long-Chain-Fatty-Acid Coenzyme A Ligase, encoded by 100760496 or 100754767 or 100752583 or 100773126 or 100754190 or 100751492 or 100762894 or 100773264.
- H+ + Docosenoyl-CoA + malonyl-coa -> co2 + CoA + 3-oxo-cis-15-tetracosaenoyl-coa in the endoplasmic reticulum. RE3226, encoded by 100767465 or 100764278 or 100774317 or 100774858 or 100753555 or 100763438 or 100754940.
- H+ + NADPH + trans,cis-2,11-eicosadienoyl-coa <-> NADP+ + cis-13-eicosenoyl-coa in the endoplasmic reticulum. Trans-2,3-Enoyl-CoA Reductase (n-C20:1CoA), encoded by 100761652 or 100767329.
- H+ + malonyl-coa + cis-13-eicosenoyl-coa -> co2 + CoA + 3-oxo-13cis-docosenoyl-coa in the endoplasmic reticulum. fatty-acyl-CoA elongase (n-C22:1CoA), encoded by 100767465 or 100754940 or 100753555 or 100774858 or 100774317 or 100764278 or 100763438.
- H+ + NADPH + (2E,9Z)-octadecadienoyl-CoA(4-) <-> NADP+ + cis-vaccenoyl CoA in the endoplasmic reticulum. Trans-2,3-Enoyl-CoA Reductase (n-C18:1CoA), encoded by 100761652 or 100767329.
- CoA + vaccenic acid + atp c10h12n5o13p3 <-> amp c10h12n5o7p + cis-vaccenoyl CoA + diphosphate in the endoplasmic reticulum. Long-Chain-Fatty-Acid Coenzyme A Ligase, encoded by 100760496 or 100754767 or 100752583 or 100773126 or 100754190 or 100751492 or 100762894 or 100773264.
- l-carnitine + hexadec-2-enoyl-CoA <-> CoA + Hexadecenoyl carnitine in the endoplasmic reticulum. Palmitoyl-CoA:L-carnitine O-palmitoyltransferase Fatty acid metabolism EC:2.3.1.21, no gene assigned.
- H+ + 9-octadecenoyl-coa; cis-9-octadecenoyl-coa + malonyl-coa -> co2 + CoA + (11Z)-3-oxoicosa-11-enoyl-CoA in the endoplasmic reticulum. fatty-acyl-CoA elongase (n-C20:1CoA), encoded by 100753555 or 100763438.
- H+ + stearoyl-coa (n-c18:0coa) + malonyl-coa -> co2 + CoA + 3-oxoicosanoyl-coa in the endoplasmic reticulum. fatty-acyl-CoA elongase (n-C20:0CoA), encoded by 100754940 or 100774317.
- H+ + NADPH + 3-oxoicosanoyl-coa <-> NADP+ + 3-hydroxyeicosanoyl-coa (4-) in the endoplasmic reticulum. Hydroxysteroid 17-Beta Dehydrogenase 2 (n-C20:0CoA), encoded by 100751291.
- 3-hydroxyeicosanoyl-coa (4-) <-> h2o + trans-2-icosenoyl-CoA(4-) in the endoplasmic reticulum. Hydroxy-Acyl-CoA Dehydrogenase (n-C20:0CoA), encoded by 100752449 or 100765668 or 100772448 or 100774830.
- H+ + NADPH + trans-2-icosenoyl-CoA(4-) <-> NADP+ + arachidyl coenzyme a in the endoplasmic reticulum. Trans-2,3-Enoyl-CoA Reductase (n-C20:0CoA), encoded by 100761652 or 100767329.
- H+ + arachidyl coenzyme a + malonyl-coa -> co2 + CoA + 3-oxodocosanoyl-coa(4-) in the endoplasmic reticulum. fatty-acyl-CoA elongase (n-C22:0CoA), encoded by 100767465 or 100754940 or 100774317.
- H+ + NADPH + 3-oxodocosanoyl-coa(4-) <-> NADP+ + 3-hydroxydocosanoyl-coa (4-) in the endoplasmic reticulum. Hydroxysteroid 17-Beta Dehydrogenase 2 (n-C22:0CoA), encoded by 100751291.
- 3-hydroxydocosanoyl-coa (4-) <-> h2o + (2e)-docosenoyl coenzyme a in the endoplasmic reticulum. Hydroxy-Acyl-CoA Dehydrogenase (n-C22:0CoA), encoded by 100765668 or 100772448.
- H+ + NADPH + (2e)-docosenoyl coenzyme a <-> NADP+ + docosanoyl coenzyme a in the endoplasmic reticulum. Trans-2,3-Enoyl-CoA Reductase (n-C22:0CoA), encoded by 100761652 or 100767329.
- H+ + docosanoyl coenzyme a + malonyl-coa -> co2 + CoA + 3-oxotetracosanoyl-coa in the endoplasmic reticulum. fatty-acyl-CoA elongase (n-C24:0CoA), encoded by 100767465 or 100754940 or 100774317.
- H+ + NADPH + 3-oxotetracosanoyl-coa <-> NADP+ + 3-hydroxytetracosanoyl-coa in the endoplasmic reticulum. Hydroxysteroid 17-Beta Dehydrogenase 2 (n-C24:0CoA), encoded by 100751291.
- 3-hydroxytetracosanoyl-coa <-> h2o + (2e)-tetracosenoyl-coa in the endoplasmic reticulum. Hydroxy-Acyl-CoA Dehydrogenase (n-C24:0CoA), encoded by 100765668 or 100772448.
- H+ + NADPH + (2e)-tetracosenoyl-coa <-> NADP+ + Lignoceroyl coenzyme A in the endoplasmic reticulum. Trans-2,3-Enoyl-CoA Reductase (n-C24:0CoA), encoded by 100761652 or 100767329.
- H+ + Lignoceroyl coenzyme A + malonyl-coa -> co2 + CoA + 3 oxohexacosyl coa in the endoplasmic reticulum. fatty-acyl-CoA elongase (n-C26:0CoA), encoded by 100767465.
- H+ + NADPH + 3 oxohexacosyl coa <-> NADP+ + 3-hydroxyhexacosanoyl coa in the endoplasmic reticulum. Hydroxysteroid 17-Beta Dehydrogenase 2 (n-C26:0CoA), encoded by 100751291.
- 3-hydroxyhexacosanoyl coa <-> h2o + trans-2,3-dehydrohexacosanoyl-coa in the endoplasmic reticulum. Hydroxy-Acyl-CoA Dehydrogenase (n-C26:0CoA), encoded by 100765668 or 100772448.
- 5 H+ + NADPH + trans-2,3-dehydrohexacosanoyl-coa <-> NADP+ + hexacosanoyl coa n c260coa c47h82n7o17p3s in the endoplasmic reticulum. Trans-2,3-Enoyl-CoA Reductase (n-C26:0CoA), encoded by 100761652 or 100767329.
- CoA + Hexacosanoic acid + atp c10h12n5o13p3 <-> amp c10h12n5o7p + hexacosanoyl coa n c260coa c47h82n7o17p3s + diphosphate in the endoplasmic reticulum. Long-Chain-Fatty-Acid Coenzyme A Ligase, encoded by 100760496 or 100754767 or 100752583 or 100773126 or 100754190 or 100751492 or 100762894 or 100773264.
- CoA + lignocerate + atp c10h12n5o13p3 <-> amp c10h12n5o7p + Lignoceroyl coenzyme A + diphosphate in the endoplasmic reticulum. Long-Chain-Fatty-Acid Coenzyme A Ligase, encoded by 100760496 or 100754767 or 100752583 or 100773126 or 100754190 or 100751492 or 100762894 or 100773264.
- CoA + docosanoic acid + atp c10h12n5o13p3 <-> amp c10h12n5o7p + docosanoyl coenzyme a + diphosphate in the endoplasmic reticulum. Long-Chain-Fatty-Acid Coenzyme A Ligase, encoded by 100760496 or 100754767 or 100752583 or 100773126 or 100754190 or 100751492 or 100762894 or 100773264.
- CoA + arachidic acid + atp c10h12n5o13p3 <-> amp c10h12n5o7p + arachidyl coenzyme a + diphosphate in the endoplasmic reticulum. Long-Chain-Fatty-Acid Coenzyme A Ligase, encoded by 100760496 or 100754767 or 100752583 or 100773126 or 100754190 or 100751492 or 100762894 or 100773264.
- H+ + NADPH + trans-octadec-2-enoyl-coa <-> NADP+ + stearoyl-coa (n-c18:0coa) in the endoplasmic reticulum. Trans-2,3-Enoyl-CoA Reductase (n-C18:0CoA), encoded by 100761652 or 100767329.
- CoA + elaidic acid + atp c10h12n5o13p3 <-> amp c10h12n5o7p + 9e-octadecenoic acid + diphosphate in the endoplasmic reticulum. Long-Chain-Fatty-Acid Coenzyme A Ligase, encoded by 100760496 or 100754767 or 100752583 or 100773126 or 100754190 or 100751492 or 100762894 or 100773264.
- CoA + 13z-octadecenoic acid + atp c10h12n5o13p3 <-> amp c10h12n5o7p + 13z-octadecenoyl coenzyme a + diphosphate in the endoplasmic reticulum. Long-Chain-Fatty-Acid Coenzyme A Ligase, encoded by 100760496 or 100754767 or 100752583 or 100773126 or 100754190 or 100751492 or 100762894 or 100773264.
- CoA + linoelaidic acid (all trans c18:2) + atp c10h12n5o13p3 <-> amp c10h12n5o7p + 6Z,9Z-octadecadienoyl-CoA + diphosphate in the endoplasmic reticulum. Long-Chain-Fatty-Acid Coenzyme A Ligase, encoded by 100760496 or 100754767 or 100752583 or 100773126 or 100754190 or 100751492 or 100762894 or 100773264.

Subsystem: FATTY ACID METABOLISM